One subsystem of AGORA2 Salmonella enterica subsp enterica serovar Newport str CVM 21550, a genome-scale metabolic model of Salmonella enterica subsp enterica serovar Newport str CVM 21550, version 2.01: 20 reactions and 29 genes.

reaction | equation | compartment | EC | gene rule | PMID
L-aspartate oxidase | L-aspartate + H2O + O2 -> Hydrogen peroxide + Ammonium + Oxaloacetate | cytosol | 1.4.3.16 | WP_000989165.1 or SEEN550_RS05635 | -
L-aspartate oxidase | L-aspartate + Fumarate -> H+ + Iminoaspartate + Succinate | cytosol | 1.4.3.16 | - | -
quinolinate synthase | Dihydroxyacetone phosphate + Iminoaspartate -> 2 H2O + phosphate + quinolinate(2-) | cytosol | 4.1.99.- | 796733.3.3171.peg | -
Nicotinate-Nucleotide Diphosphorylase (Carboxylating) | 2 H+ + 5-Phospho-alpha-D-ribose 1-diphosphate + quinolinate(2-) -> CO2 + Nicotinate D-ribonucleotide + Diphosphate | cytosol | 2.4.2.19 | 796733.3.628.peg | -
Nicotinate-Nucleotide Adenylyltransferase | ATP + H+ + Nicotinate D-ribonucleotide -> Deamino-NAD+ + Diphosphate | cytosol | 2.7.7.1, 2.7.7.18 | 796733.3.2659.peg | -
NAD synthase (nh3) | ATP + Deamino-NAD+ + Ammonium -> AMP + H+ + NAD+ + Diphosphate | cytosol | 6.3.1.5, 6.3.5.1 | 796733.3.3761.peg | -
NAD Synthase (Glutamine-Hydrolysing) | ATP + Deamino-NAD+ + L-glutamine + H2O -> AMP + L-glutamate + H+ + NAD+ + Diphosphate | cytosol | 6.3.5.1 | WP_000970062.1 | -
Nicotinate-nucleotide dimethylbenzimidazole phosphoribosyltransferase | 5,6-Dimethylbenzimidazole + Nicotinate D-ribonucleotide -> N1-(5-Phospho-alpha-D-ribosyl)-5,6-dimethylbenzimidazole + H+ + Nicotinate | cytosol | 2.4.2.21 | WP_001193983.1 or SEEN550_RS09000 | -
NAPRTase | H+ + Nicotinate + 5-Phospho-alpha-D-ribose 1-diphosphate -> Nicotinate D-ribonucleotide + Diphosphate | cytosol | 2.4.2.11 | WP_000191406.1 or SEEN550_RS14890 | -
Nicotinate D-Ribonucleotide Phosphohydrolase | H2O + Nicotinate D-ribonucleotide -> Nicotinate D-ribonucleoside + phosphate | cytosol | 3.1.3.-, 3.1.3.5 | SEEN550_RS19895 or SEEN550_RS22645 or SEEN550_RS17380 | -
nucleotide phosphatase | H+ + Nicotinate + alpha-D-Ribose 1-phosphate <-> Nicotinate D-ribonucleoside + phosphate | cytosol | 2.4.2.1 | SEEN550_RS20230 or WP_000224864.1 | -
L-aspartate oxidase | L-aspartate + O2 -> Hydrogen peroxide + H+ + Iminoaspartate | cytosol | 1.4.3.16 | 796733.3.399.peg | -
NAD Kinase | ATP + NAD+ -> ADP + H+ + NADP+ | cytosol | 2.7.1.23 | SEEN550_RS05415 | -
NAD kinase (dTTP) | dTTP + NAD+ -> dTDP + H+ + NADP+ | cytosol | 2.7.1.23 | SEEN550_RS05415 | -
NADP phosphatase | H2O + NADP+ -> NAD+ + phosphate | cytosol | 3.1.3.-, 3.1.3.1, 3.1.3.2 | WP_000840121.1 | -
nicotinamide-nucleotide adenylyltransferase | ATP + H+ + NMN -> NAD+ + Diphosphate | cytosol | 2.7.7.1, 2.7.7.18 | SEEN550_RS20175 or WP_000040079.1 or SEEN550_RS16605 | -
NMN phosphatase | ADP + H+ + NMN -> ATP + N-Ribosylnicotinamide | cytosol | 3.1.3.2 | SEEN550_RS20175 or SEEN550_RS19835 | -
Purine-Nucleoside Phosphorylase | phosphate + N-Ribosylnicotinamide <-> H+ + Nicotinamide + alpha-D-Ribose 1-phosphate | cytosol | 2.4.2.-, 2.4.2.1 | SEEN550_RS20230 or WP_000224864.1 | -
nicotinamidase | H2O + Nicotinamide -> Nicotinate + Ammonium | cytosol | 3.5.1.19 | WP_000026689.1 or SEEN550_RS12985 | -
NAD(P) transhydrogenase (B-specific) | NAD+ + NADPH <-> NADH + NADP+ | cytosol | 1.6.1.1 | (WP_001120789.1 or SEEN550_RS22535) or SEEN550_RS12005 or SEEN550_RS12000 | -

Subsystem: NAD metabolism